alpha-Linolenic acid metabolism in Nitrobacter hamburgensis (strain X14 / DSM 10229)
Subsystem of Path2Models BMID000000141652, a genome-scale metabolic model of Nitrobacter hamburgensis (strain X14 / DSM 10229). It holds 9 reactions and 9 genes.
The model assigns no subsystems; reactions are grouped by the KEGG pathway of their KEGG reaction, so a group may be only a fragment of its pathway. Arrows are two-way because the pipeline did not curate directions.

reaction | equation | compartment | EC | gene rule | PMID
MNXR17658_i: R07899 | CoA + OPC4-3-ketoacyl-CoA ⇌ acetyl-CoA(4-) + jasmonoyl-CoA | intracellular | 2.3.1.16 | Nham_0358 or MetaCyc_GHP7_364_MONOMER | -
MNXR17654_i: R07895 | CoA + OPC6-3-ketoacyl-CoA ⇌ acetyl-CoA(4-) + OPC4-CoA | intracellular | 2.3.1.16 | Nham_0358 or MetaCyc_GHP7_364_MONOMER | -
MNXR17650_i: R07891 | CoA + OPC8-3-ketoacyl-CoA ⇌ acetyl-CoA(4-) + OPC6-CoA | intracellular | 2.3.1.16 | Nham_0358 or MetaCyc_GHP7_364_MONOMER | -
MNXR17652_i: R07893 | H2O + OPC6-trans-2-enoyl-CoA ⇌ OPC6-3-hydroxyacyl-CoA | intracellular | 4.2.1.17, 4.2.1.74 | MetaCyc_GHP7_799_MONOMER or MetaCyc_GHP7_953_MONOMER or MetaCyc_GHP7_2707_MONOMER or MetaCyc_GHP7_957_MONOMER or MetaCyc_GHP7_2600_MONOMER | -
MNXR17653_i: R07894 | H(+) + NADH(2-) + OPC6-3-ketoacyl-CoA ⇌ OPC6-3-hydroxyacyl-CoA + NAD(+) | intracellular | 1.1.1.211, 1.1.1.35 | MetaCyc_GHP7_363_MONOMER or MetaCyc_GHP7_1106_MONOMER | -
MNXR17649_i: R07890 | H(+) + NADH(2-) + OPC8-3-ketoacyl-CoA ⇌ OPC8-3-hydroxyacyl-CoA + NAD(+) | intracellular | 1.1.1.211, 1.1.1.35 | MetaCyc_GHP7_363_MONOMER or MetaCyc_GHP7_1106_MONOMER | -
MNXR17648_i: R07889 | H2O + OPC8-trans-2-enoyl-CoA ⇌ OPC8-3-hydroxyacyl-CoA | intracellular | 4.2.1.17, 4.2.1.74 | MetaCyc_GHP7_799_MONOMER or MetaCyc_GHP7_953_MONOMER or MetaCyc_GHP7_2707_MONOMER or MetaCyc_GHP7_957_MONOMER or MetaCyc_GHP7_2600_MONOMER | -
MNXR17657_i: R07898 | H(+) + NADH(2-) + OPC4-3-ketoacyl-CoA ⇌ OPC4-3-hydroxyacyl-CoA + NAD(+) | intracellular | 1.1.1.211, 1.1.1.35 | MetaCyc_GHP7_363_MONOMER or MetaCyc_GHP7_1106_MONOMER | -
MNXR17656_i: R07897 | H2O + OPC4-trans-2-enoyl-CoA ⇌ OPC4-3-hydroxyacyl-CoA | intracellular | 4.2.1.17, 4.2.1.74 | MetaCyc_GHP7_799_MONOMER or MetaCyc_GHP7_953_MONOMER or MetaCyc_GHP7_2707_MONOMER or MetaCyc_GHP7_957_MONOMER or MetaCyc_GHP7_2600_MONOMER | -